Ochrobactrum_A_rhizosphaerae_MAG_02_testmultiplegenomes (TheMEMOLab/SalmonMicrobialGenomeAtlas_SMGA): Propanoate metabolism
Organism: an organism or community that the file does not name
5 reactions and 9 genes.

1. Acetoacetyl Coenzyme A:Acetate Coa-Transferase (AACOAT), EC 6.2.1.16
   Acetoacetate + ATP + CoA => Acetoacetyl-CoA + AMP + Diphosphate  (cytosol)
   Genes: Ochrobactrum_A_rhizosphaerae_MAG_02__testmultiplegenomes.RAST.CDS.1732 and (Ochrobactrum_A_rhizosphaerae_MAG_02__testmultiplegenomes.RAST.CDS.3538 or Ochrobactrum_A_rhizosphaerae_MAG_02__testmultiplegenomes.RAST.CDS.1445 or Ochrobactrum_A_rhizosphaerae_MAG_02__testmultiplegenomes.RAST.CDS.1103)

2. Methylmalonyl-CoA mutase (MMM2r)
   Succinyl-CoA <=> (R)-methylmalonyl-CoA(5-)  (cytosol)
   Genes: Ochrobactrum_A_rhizosphaerae_MAG_02__testmultiplegenomes.RAST.CDS.1203

3. methylmalonyl-CoA epimerase (MME), EC 5.1.99.1
   (R)-methylmalonyl-CoA(5-) <=> (S)-methylmalonyl-CoA(5-)  (cytosol)
   Genes: Ochrobactrum_A_rhizosphaerae_MAG_02__testmultiplegenomes.RAST.CDS.3123

4. Propionyl-CoA carboxylase (PPCOAC), EC 6.4.1.3
   ATP + Bicarbonate + Propanoyl-CoA => ADP + H+ + (S)-methylmalonyl-CoA(5-) + phosphate  (cytosol)
   Genes: Ochrobactrum_A_rhizosphaerae_MAG_02__testmultiplegenomes.RAST.CDS.1205 or Ochrobactrum_A_rhizosphaerae_MAG_02__testmultiplegenomes.RAST.CDS.1204

5. Phosphate acetyltransferase (PTA2), EC 2.3.1.222, 2.3.1.8
   phosphate + Propanoyl-CoA => CoA + Propanoyl phosphate  (cytosol)
   Genes: Ochrobactrum_A_rhizosphaerae_MAG_02__testmultiplegenomes.RAST.CDS.126